One subsystem of 547043.6.PATRIC.KEGGprot.bhi (csbl/cdifficile_diet_interactions), a genome-scale metabolic model of an organism or community that the file does not name: 15 reactions and 19 genes.
The model file names no subsystems; reactions are grouped by the subsystem or pathway that their identifiers have in BiGG, VMH, KEGG or MetaCyc, so a group may be only a fragment of its pathway.
Identifiers like bti:BTG_06750 are KEGG genes, often of other species, which seem to stand in for this genome's matching genes.

reaction | equation | compartment | EC | gene rule | PMID
4-Guanidinobutanamide amidohydrolase | 4-Guanidinobutanamide + H2O -> 4-Guanidinobutanoate + NH3 | cytosol | 3.5.1.4 | bti:BTG_06750 or lagg:B0E33_10030 | -
Urea-1-carboxylate amidohydrolase | Allophanate + H2O + 3 H+ -> 2 CO2 + 2 NH3 | cytosol | 3.5.1.54 | ndp:E2C04_14660 | -
L-erythro-4-Hydroxyglutamate:2-oxoglutarate aminotransferase | (2S,4R)-2-amino-4-hydroxypentanedioate + 2-Oxoglutarate <-> (2R)-2-hydroxy-4-oxopentanedioate + L-Glutamate | cytosol | 2.6.1.1, 2.6.1.23 | bpsc:BBPC_0257 or dfc:DFI_08260 or bpsc:BBPC_0206 | -
2-N-acetyl-L-ornithine:L-glutamate N-acetyltransferase | N-Acetylornithine + L-Glutamate <-> Ornithine + N-Acetyl-L-glutamate | cytosol | 2.3.1.35 | bpsc:BBPC_1042 | -
Carbamoyl-phosphate:L-ornithine carbamoyltransferase | Ornithine + Carbamoylphosphate -> Phosphate + H+ + Citrulline | cytosol | 2.1.3.3 | bpsc:BBPC_1039 | -
L-Ornithine Ammonia-Lyase (Cyclizing; L-Proline-Forming) | Ornithine -> L-Proline + NH3 | cytosol | 4.3.1.12 | car:cauri_1343 | -
1-pyrroline-5-carboxylate reductase | L-Proline + NADP <-> 1-Pyrroline-5-carboxylate + NADPH + 2 H+ | cytosol | 1.5.1.2 | bpsc:BBPC_0677 | -
1-pyrroline-5-carboxylate reductase | NAD + L-Proline <-> NADH + 2 H+ + 1-Pyrroline-5-carboxylate | cytosol | 1.5.1.2 | bpsc:BBPC_0677 | -
Proline Racemase | L-Proline -> D-Proline | cytosol | 5.1.1.4 | hdi:HDIA_0807 | -
Amino-Acid N-Acetyltransferase | Acetyl-CoA + L-Glutamate -> CoA + H+ + N-Acetyl-L-glutamate | cytosol | 2.3.1.1 | bpsc:BBPC_1042 or ade:Adeh_1022 or bpsc:BBPC_1763 or rge:RGE_12990 | -
ATP-L-glutamate 5-phosphotransferase | ATP + L-Glutamate <-> L-Glutamyl 5-phosphate + ADP | cytosol | 2.7.2.11 | bpsc:BBPC_0256 | -
Glutamate-5-Semialdehyde Dehydrogenase, Glyoxysome | NADPH + H+ + L-Glutamyl 5-phosphate -> L-Glutamate5-semialdehyde + NADP + Phosphate | cytosol | 1.2.1.41 | bpsc:BBPC_1003 | -
Creatinine amidohydrolase | Creatinine + H2O <-> Creatine | cytosol | 3.5.2.10 | bpsc:BBPC_0632 | -
Creatinine iminohydrolase | H2O + H+ + Creatinine <-> N-Methylhydantoin + NH3 | cytosol | 3.5.4.1, 3.5.4.21 | bpsc:BBPC_0629 | -
Acetyl-Coa:Putrescine N-Acetyltransferase | Putrescine + Acetyl-CoA -> N-Acetylputrescine + CoA + H+ | cytosol | 2.3.1.57 | lcn:C270_02020 | -

Subsystem: Arginine and proline metabolism